One subsystem of AGORA2 Escherichia coli MS 84 1, a genome-scale metabolic model of Escherichia coli MS 84 1, version 2.01: 35 reactions and 42 genes.

1. 3-hydroxycinnamate hydroxylase, EC 1.14.13.-
   3-hydroxycinnamic acid + H+ + NADH + O2 -> 2,3-dihydroxicinnamic acid + H2O + NAD+  (cytosol)
   Genes: HMPREF9536_RS18260

2. 2,3-dihydroxycinnamate 1,2-dioxygenase, EC 1.13.11.16
   2,3-dihydroxicinnamic acid + O2 -> H+ + 2-hydroxy-6-ketononatrienedioate  (cytosol)
   Genes: HMPREF9536_RS18265

3. 2-hydroxy-6-ketononotrienedioate hydrolase, EC 3.7.1.14
   H2O + 2-hydroxy-6-ketononatrienedioate -> Fumarate + H+ + 2-Oxopent-4-enoate  (cytosol)
   Genes: HMPREF9536_RS18270

4. 2-oxopent-4-enoate hydratase, EC 4.2.1.80
   H2O + 2-Oxopent-4-enoate -> 4-Hydroxy-2-oxopentanoate  (cytosol)
   Genes: HMPREF9536_RS18275 or WP_000160734.1

5. 4-hydroxy-2-oxopentanoate aldolase, EC 4.1.3.39
   4-Hydroxy-2-oxopentanoate -> Acetaldehyde + Pyruvate  (cytosol)
   Genes: (HMPREF9536_RS18285 or WP_001013499.1) or (HMPREF9536_RS18285 or WP_001013499.1)

6. 3-(3-hydroxy-phenyl)propionate hydroxylase, EC 1.14.13.-
   3-(3-hydroxy-phenyl)propionate + H+ + NADH + O2 -> 3-(2,3-Dihydroxyphenyl)propanoate + H2O + NAD+  (cytosol)
   Genes: HMPREF9536_RS18260

7. 2,3-dihydroxypheylpropionate 1,2-dioxygenase, EC 1.13.11.16
   3-(2,3-Dihydroxyphenyl)propanoate + O2 -> H+ + 2-Hydroxy-6-oxonona-2,4-diene-1,9-dioate  (cytosol)
   Genes: HMPREF9536_RS18265

8. 2-hydroxy-6-ketonona-2,4-dienedioic acid hydrolase, EC 3.7.1.-
   H2O + 2-Hydroxy-6-oxonona-2,4-diene-1,9-dioate -> H+ + 2-Oxopent-4-enoate + Succinate  (cytosol)
   Genes: HMPREF9536_RS18270

9. Cinnamate dioxygenase, EC 1.14.12.19, 1.14.12.-
   trans-Cinnamate + H+ + NADH + O2 -> cis-3-(3-carboxyethenyl)-3,5-cyclohexadiene-1,2-diol + NAD+  (cytosol)
   Genes: HMPREF9536_RS14665 or HMPREF9536_RS14670

10. 2,3-dihydroxycinnamate dehydrogenase, EC 1.3.1.87
   cis-3-(3-carboxyethenyl)-3,5-cyclohexadiene-1,2-diol + NAD+ -> 2,3-dihydroxicinnamic acid + H+ + NADH  (cytosol)
   Genes: HMPREF9536_RS14680

11. 3-deoxy-D-arabino-heptulosonate 7-phosphate synthetase, EC 4.1.2.15
   D-Erythrose 4-phosphate + H2O + Phosphoenolpyruvate -> 2-Dehydro-3-deoxy-D-arabino-heptonate 7-phosphate + phosphate  (cytosol)
   Genes: (HMPREF9536_RS13500 or HMPREF9536_RS03705 or HMPREF9536_RS09200 or HMPREF9536_RS11295) and unknown genes

12. 3-dehydroquinate synthase, EC 4.2.3.4
   2-Dehydro-3-deoxy-D-arabino-heptonate 7-phosphate -> 3-Dehydroquinate + phosphate  (cytosol)
   Genes: HMPREF9536_RS01760 or WP_000439850.1

13. 3-dehydroquinate dehydratase, irreversible, EC 4.2.1.10
   3-Dehydroquinate -> 3-Dehydroshikimate + H2O  (cytosol)
   Genes: HMPREF9536_RS13565

14. shikimate dehydrogenase, EC 1.1.1.25
   3-Dehydroshikimate + H+ + NADPH <-> NADP+ + Shikimate  (cytosol)
   Genes: HMPREF9536_RS17665 or HMPREF9536_RS13570 or WP_000451239.1 or WP_000383469.1

15. shikimate:NAD+ 3-oxidoreductase
   NAD+ + Shikimate <-> 3-Dehydroshikimate + H+ + NADH  (cytosol)
   Genes: WP_000383469.1

16. shikimate kinase, EC 2.7.1.71
   ATP + Shikimate -> ADP + H+ + Shikimate 5-phosphate  (cytosol)
   Genes: 749533.3.1416_3.peg or 749533.3.5201_1.peg

17. 3-phosphoshikimate 1-carboxyvinyltransferase, EC 2.5.1.19
   Phosphoenolpyruvate + Shikimate 5-phosphate <-> 5-O-(1-Carboxyvinyl)-3-phosphoshikimate + phosphate  (cytosol)
   Genes: 749533.3.1007_6.peg

18. chorismate synthase, EC 4.2.3.5
   5-O-(1-Carboxyvinyl)-3-phosphoshikimate -> chorismate + phosphate  (cytosol)
   Genes: 749533.3.1770_9.peg

19. chorismate mutase, EC 5.4.99.5
   chorismate -> Prephenate  (cytosol)
   Genes: 749533.3.2975_10_23.peg or 749533.3.2976_10_13.peg

20. L-arogenate aminotransferase
   L-Arogenate + 2-Oxoglutarate <-> L-glutamate + Prephenate  (cytosol)
   Genes: WP_001297164.1 or HMPREF9536_RS08820

21. 3,4-Dihydroxy-L-phenylalanine:2-oxoglutarate aminotransferase
   2 L-dopa + 2 2-Oxoglutarate <-> 2 3-(4-hydroxyphenyl)pyruvate + 2 L-glutamate + O2  (cytosol)
   Genes: WP_000057147.1

22. Phenylalanine Transaminase, EC 2.6.1.1, 2.6.1.42, 2.6.1.5, 2.6.1.57, 2.6.1.58, 2.6.1.9
   2-Oxoglutarate + L-phenylalanine <-> L-glutamate + keto-phenylpyruvate  (cytosol)
   Genes: 749533.3.1918_20.peg or 749533.3.3206_21.peg or 749533.3.4281_16.peg or 749533.3.67_21.peg or 749533.3.985_21.peg

23. Phenylpyruvate:Oxygen Oxidoreductase (Hydroxylating, Decarboxylating), EC 1.13.11.27
   O2 + keto-phenylpyruvate -> 2-Hydroxyphenylacetate + CO2  (cytosol)
   Genes: HMPREF9536_RS07725 or HMPREF9536_RS07725

24. L-arogenate:2-oxoglutarate aminotransferase, EC 2.6.1.57
   L-Arogenate + Oxaloacetate <-> L-aspartate + Prephenate  (cytosol)
   Genes: 749533.3.1918_20.peg or 749533.3.3206_21.peg or 749533.3.4281_16.peg or 749533.3.67_21.peg or 749533.3.985_21.peg

25. prephenate dehydratase, EC 4.2.1.51
   H+ + Prephenate -> CO2 + H2O + keto-phenylpyruvate  (cytosol)
   Genes: 749533.3.2976_10_13.peg

26. L-quinate:NADP+ 3-oxidoreductase
   NADP+ + Quinate <-> 3-Dehydroquinate + H+ + NADPH  (cytosol)
   Genes: WP_000383469.1

27. Quinate:NAD+ 5-oxidoreductase
   NAD+ + Quinate <-> 3-Dehydroquinate + H+ + NADH  (cytosol)
   Genes: WP_000383469.1

28. Melilotate 3-monooxygenase, EC 1.14.13.4
   H+ + Melilotate + NADH + O2 -> 3-(2,3-Dihydroxyphenyl)propanoate + H2O + NAD+  (cytosol)
   Genes: HMPREF9536_RS18260

29. L-Phenylalanine Carboxy-Lyase, EC 4.1.1.28, 4.1.1.53
   H+ + L-phenylalanine -> CO2 + 2-phenylethanamine  (cytosol)
   Genes: WP_001005579.1 or HMPREF9536_RS21520

30. Phenylpropanoate Dioxygenase, EC 1.14.12.19
   H+ + NADH + O2 + Phenylpropanoate -> cis-3-(3-carboxyethyl)-3,5-cyclohexadiene-1,2-diol + NAD+  (cytosol)
   Genes: HMPREF9536_RS14665 or HMPREF9536_RS14670 or (HMPREF9536_RS14685 and HMPREF9536_RS14675)

31. 2,3-dihydroxyphenylpropionate dehydrogenase, EC 1.3.1.87
   cis-3-(3-carboxyethyl)-3,5-cyclohexadiene-1,2-diol + NAD+ -> 3-(2,3-Dihydroxyphenyl)propanoate + H+ + NADH  (cytosol)
   Genes: HMPREF9536_RS14680

32. Phenylacetaldehyde:NAD+ Oxidoreductase Phenylalanine Metabolism Styrene Degradation, EC 1.2.1.5
   H2O + NAD+ + phenylacetaldehyde -> 2 H+ + NADH + phenylacetate  (cytosol)
   Genes: HMPREF9536_RS24705

33. Phenylacetate Coenzyme A Ligase, EC 6.2.1.30
   ATP + CoA + phenylacetate -> AMP + phenylacetyl-CoA(4-) + Diphosphate  (cytosol)
   Genes: HMPREF9536_RS24640

34. predicted multicomponent oxygenase/reductase subunit for phenylacetic acid degradation, EC 1.14.13.149
   H2O + O2 + phenylacetyl-CoA(4-) -> cis-dihydrodiol derivative of phenylacetyl-CoA  (cytosol)

35. Beta-ketoadipyl-CoA thiolase, EC 2.3.1.16
   CoA + cis-dihydrodiol derivative of phenylacetyl-CoA + H2O -> Acetyl-CoA + 3-hydroxyadipyl-CoA  (cytosol)

Genes: HMPREF9536_RS18260, 749533.3.2975_10_23.peg, 749533.3.2976_10_13.peg, 749533.3.1770_9.peg, HMPREF9536_RS14665, HMPREF9536_RS14670, HMPREF9536_RS13500, HMPREF9536_RS03705, HMPREF9536_RS09200, HMPREF9536_RS11295, HMPREF9536_RS14680, HMPREF9536_RS18265, WP_000057147.1, HMPREF9536_RS01760, WP_000439850.1, HMPREF9536_RS13565, HMPREF9536_RS18270, HMPREF9536_RS18285, WP_001013499.1, WP_001297164.1, HMPREF9536_RS08820, 749533.3.1918_20.peg, 749533.3.3206_21.peg, 749533.3.4281_16.peg, 749533.3.67_21.peg, 749533.3.985_21.peg, HMPREF9536_RS18275, WP_000160734.1, HMPREF9536_RS24640, WP_001005579.1, HMPREF9536_RS21520, HMPREF9536_RS07725, HMPREF9536_RS14685, HMPREF9536_RS14675, 749533.3.1007_6.peg, WP_000383469.1, HMPREF9536_RS17665, HMPREF9536_RS13570, WP_000451239.1, 749533.3.1416_3.peg, 749533.3.5201_1.peg, HMPREF9536_RS24705

Subsystem: Phenylalanine metabolism